One subsystem of AGORA 1.03 Bacteroides sp. 3_1_19, a genome-scale metabolic model of Bacteroides sp. 3_1_19: 3 reactions and 7 genes.

- 2 proton + 2 superoxide => Hydrogen peroxide + O2 in the cytosol. Superoxide Dismutase (EC 1.15.1.1), encoded by 469592.4.peg.2979.
- Hydrogen peroxide + Reduced thioredoxin => 2 Water + Oxidized thioredoxin in the cytosol. hydrogen peroxide reductase (thioredoxin) (EC 1.11.1.15, 1.11.1.16), encoded by 469592.4.peg.1239 or 469592.4.peg.2326 or 469592.4.peg.2380 or 469592.4.peg.357 or 469592.4.peg.3731.
- 2 Hydrogen peroxide => 2 Water + O2 in the cytosol. Hydrogen-Peroxide:Hydrogen-Peroxide Oxidoreductase Ec:1.11.1.6, encoded by 469592.4.peg.1164.

Genes: 469592.4.peg.2979, 469592.4.peg.1239, 469592.4.peg.2326, 469592.4.peg.2380, 469592.4.peg.357, 469592.4.peg.3731, 469592.4.peg.1164

Subsystem: ROS detoxification